One subsystem of ecModel (SysBioChalmers/EnzymeConstrained_humanModels), a genome-scale metabolic model of Homo sapiens: 47 reactions and 5 genes.

reaction | equation | compartment | EC | gene rule | PMID
(arm) | acetyl-[ACP] + malonyl-[ACP] → pmet_HMR_2152 | cytosol | - | OXSM or FASN | -
(No1) | pmet_HMR_2152 [cytosol] + 5.0413e-07 prot_Q9NWU1 [extracellular] → [ACP] [cytosol] + acetoacetyl-[ACP] [cytosol] + CO2 [cytosol] | several | - | OXSM | -
(No1) | acetoacetyl-[ACP] [cytosol] + H+ [cytosol] + NADPH [cytosol] + 8.0585e-07 prot_P49327 [extracellular] → (R)-3-hydroxybutanoyl-[ACP] [cytosol] + NADP+ [cytosol] | several | - | FASN | -
(No1) | (R)-3-hydroxybutanoyl-[ACP] [cytosol] + 6.6138e-11 prot_P49327 [extracellular] → but-2-enoyl-[ACP] [cytosol] + H2O [cytosol] | several | - | FASN | -
(arm) | but-2-enoyl-[ACP] + H+ + NADPH → pmet_HMR_2155 | cytosol | - | PECR or MECR or FASN | -
(No1) | 8.7627e-05 prot_Q9BY49 [extracellular] + pmet_HMR_2155 [cytosol] → butyryl-[ACP] [cytosol] + NADP+ [cytosol] | several | - | PECR | -
(arm) | butyryl-[ACP] + malonyl-[ACP] → pmet_HMR_2156 | cytosol | - | OXSM or FASN | -
(No1) | 5.0413e-07 prot_Q9NWU1 [extracellular] + pmet_HMR_2156 [cytosol] → [ACP] [cytosol] + 3-oxohexanoyl-[ACP] [cytosol] + CO2 [cytosol] | several | - | OXSM | -
(No1) | 3-oxohexanoyl-[ACP] [cytosol] + H+ [cytosol] + NADPH [cytosol] + 8.0585e-07 prot_P49327 [extracellular] → D-3-hydroxyhexanoyl-[ACP] [cytosol] + NADP+ [cytosol] | several | - | FASN | -
(No1) | D-3-hydroxyhexanoyl-[ACP] [cytosol] + 6.6138e-11 prot_P49327 [extracellular] → (2E)-hexenoyl-[ACP] [cytosol] + H2O [cytosol] | several | - | FASN | -
(No1) | (2E)-hexenoyl-[ACP] [cytosol] + H+ [cytosol] + NADPH [cytosol] + 8.0585e-07 prot_P49327 [extracellular] → hexanoyl-[ACP] [cytosol] + NADP+ [cytosol] | several | - | FASN | -
(arm) | hexanoyl-[ACP] + malonyl-[ACP] → pmet_HMR_2160 | cytosol | - | OXSM or FASN | -
(No1) | 5.0413e-07 prot_Q9NWU1 [extracellular] + pmet_HMR_2160 [cytosol] → [ACP] [cytosol] + 3-oxooctanoyl-[ACP] [cytosol] + CO2 [cytosol] | several | - | OXSM | -
(No1) | 3-oxooctanoyl-[ACP] [cytosol] + H+ [cytosol] + NADPH [cytosol] + 8.0585e-07 prot_P49327 [extracellular] → (R)-3-hydroxyoctanoyl-[ACP] [cytosol] + NADP+ [cytosol] | several | - | FASN | -
(No1) | (R)-3-hydroxyoctanoyl-[ACP] [cytosol] + 6.6138e-11 prot_P49327 [extracellular] → (2E)-octenoyl-[ACP] [cytosol] + H2O [cytosol] | several | - | FASN | -
(No1) | (2E)-octenoyl-[ACP] [cytosol] + H+ [cytosol] + NADPH [cytosol] + 8.0585e-07 prot_P49327 [extracellular] → NADP+ [cytosol] + octanoyl-[ACP] [cytosol] | several | - | FASN | -
(arm) | malonyl-[ACP] + octanoyl-[ACP] → pmet_HMR_2164 | cytosol | - | OXSM or FASN | -
(No1) | 5.0413e-07 prot_Q9NWU1 [extracellular] + pmet_HMR_2164 [cytosol] → [ACP] [cytosol] + 3-oxodecanoyl-[ACP] [cytosol] + CO2 [cytosol] | several | - | OXSM | -
(No1) | 3-oxodecanoyl-[ACP] [cytosol] + H+ [cytosol] + NADPH [cytosol] + 8.0585e-07 prot_P49327 [extracellular] → (R)-3-hydroxydecanoyl-[ACP] [cytosol] + NADP+ [cytosol] | several | - | FASN | -
(No1) | (R)-3-hydroxydecanoyl-[ACP] [cytosol] + 6.6138e-11 prot_P49327 [extracellular] → (2E)-decenoyl-[ACP] [cytosol] + H2O [cytosol] | several | - | FASN | -
(No1) | (2E)-decenoyl-[ACP] [cytosol] + H+ [cytosol] + NADPH [cytosol] + 8.0585e-07 prot_P49327 [extracellular] → decanoyl-[ACP] [cytosol] + NADP+ [cytosol] | several | - | FASN | -
(arm) | decanoyl-[ACP] + malonyl-[ACP] → pmet_HMR_2168 | cytosol | - | OXSM or FASN | -
(No1) | 5.0413e-07 prot_Q9NWU1 [extracellular] + pmet_HMR_2168 [cytosol] → [ACP] [cytosol] + 3-oxododecanoyl-[ACP] [cytosol] + CO2 [cytosol] | several | - | OXSM | -
(No1) | 3-oxododecanoyl-[ACP] [cytosol] + H+ [cytosol] + NADPH [cytosol] + 8.0585e-07 prot_P49327 [extracellular] → D-3-hydroxydodecanoyl-[ACP] [cytosol] + NADP+ [cytosol] | several | - | FASN | -
(No1) | D-3-hydroxydodecanoyl-[ACP] [cytosol] + 6.6138e-11 prot_P49327 [extracellular] → (2E)-dodecenoyl-[ACP] [cytosol] + H2O [cytosol] | several | - | FASN | -
(No1) | (2E)-dodecenoyl-[ACP] [cytosol] + H+ [cytosol] + NADPH [cytosol] + 8.0585e-07 prot_P49327 [extracellular] → dodecanoyl-[ACP] [cytosol] + NADP+ [cytosol] | several | - | FASN | -
(arm) | dodecanoyl-[ACP] + malonyl-[ACP] → pmet_HMR_2173 | cytosol | - | OXSM or FASN | -
(No1) | 5.0413e-07 prot_Q9NWU1 [extracellular] + pmet_HMR_2173 [cytosol] → [ACP] [cytosol] + 3-oxotetradecanoyl-[ACP] [cytosol] + CO2 [cytosol] | several | - | OXSM | -
(No1) | 3-oxotetradecanoyl-[ACP] [cytosol] + H+ [cytosol] + NADPH [cytosol] + 8.0585e-07 prot_P49327 [extracellular] → HMA [cytosol] + NADP+ [cytosol] | several | - | FASN | -
(No1) | HMA [cytosol] + 6.6138e-11 prot_P49327 [extracellular] → (2E)-tetradecenoyl-[ACP] [cytosol] + H2O [cytosol] | several | - | FASN | -
(No1) | (2E)-tetradecenoyl-[ACP] [cytosol] + H+ [cytosol] + NADPH [cytosol] + 8.0585e-07 prot_P49327 [extracellular] → NADP+ [cytosol] + tetradecanoyl-[ACP] [cytosol] | several | - | FASN | -
(arm) | malonyl-[ACP] + tetradecanoyl-[ACP] → pmet_HMR_2178 | cytosol | - | OXSM or FASN | -
(No1) | 5.0413e-07 prot_Q9NWU1 [extracellular] + pmet_HMR_2178 [cytosol] → [ACP] [cytosol] + 3-oxohexadecanoyl-[ACP] [cytosol] + CO2 [cytosol] | several | - | OXSM | -
(No1) | 3-oxohexadecanoyl-[ACP] [cytosol] + H+ [cytosol] + NADPH [cytosol] + 8.0585e-07 prot_P49327 [extracellular] → (R)-3-hydroxypalmitoyl-[ACP] [cytosol] + NADP+ [cytosol] | several | - | FASN | -
(No1) | (R)-3-hydroxypalmitoyl-[ACP] [cytosol] + 6.6138e-11 prot_P49327 [extracellular] → (2E)-hexadecenoyl-[ACP] [cytosol] + H2O [cytosol] | several | - | FASN | -
(No1) | (2E)-hexadecenoyl-[ACP] [cytosol] + H+ [cytosol] + NADPH [cytosol] + 8.0585e-07 prot_P49327 [extracellular] → hexadecanoyl-[ACP] [cytosol] + NADP+ [cytosol] | several | - | FASN | -
(No2) | 6.6138e-11 prot_P49327 [extracellular] + pmet_HMR_2178 [cytosol] → [ACP] [cytosol] + 3-oxohexadecanoyl-[ACP] [cytosol] + CO2 [cytosol] | several | - | FASN | -
(No2) | 6.6138e-11 prot_P49327 [extracellular] + pmet_HMR_2173 [cytosol] → [ACP] [cytosol] + 3-oxotetradecanoyl-[ACP] [cytosol] + CO2 [cytosol] | several | - | FASN | -
(No2) | 6.6138e-11 prot_P49327 [extracellular] + pmet_HMR_2168 [cytosol] → [ACP] [cytosol] + 3-oxododecanoyl-[ACP] [cytosol] + CO2 [cytosol] | several | - | FASN | -
(No2) | 6.6138e-11 prot_P49327 [extracellular] + pmet_HMR_2164 [cytosol] → [ACP] [cytosol] + 3-oxodecanoyl-[ACP] [cytosol] + CO2 [cytosol] | several | - | FASN | -
(No2) | 6.6138e-11 prot_P49327 [extracellular] + pmet_HMR_2160 [cytosol] → [ACP] [cytosol] + 3-oxooctanoyl-[ACP] [cytosol] + CO2 [cytosol] | several | - | FASN | -
(No2) | 6.6138e-11 prot_P49327 [extracellular] + pmet_HMR_2156 [cytosol] → [ACP] [cytosol] + 3-oxohexanoyl-[ACP] [cytosol] + CO2 [cytosol] | several | - | FASN | -
(No2) | 0.0016244 prot_Q9BV79 [extracellular] + pmet_HMR_2155 [cytosol] → butyryl-[ACP] [cytosol] + NADP+ [cytosol] | several | - | MECR | -
(No3) | 8.0585e-07 prot_P49327 [extracellular] + pmet_HMR_2155 [cytosol] → butyryl-[ACP] [cytosol] + NADP+ [cytosol] | several | - | FASN | -
(No2) | pmet_HMR_2152 [cytosol] + 6.6138e-11 prot_P49327 [extracellular] → [ACP] [cytosol] + acetoacetyl-[ACP] [cytosol] + CO2 [cytosol] | several | - | FASN | -
(No1) | acetyl-CoA [cytosol] + ATP [cytosol] + HCO3- [cytosol] + 2.354e-05 prot_O00763 [extracellular] → ADP [cytosol] + H+ [cytosol] + malonyl-CoA [cytosol] + Pi [cytosol] | several | - | ACACB | -
(No1) | acetyl-CoA [mitochondria] + ATP [mitochondria] + HCO3- [mitochondria] + 2.354e-05 prot_O00763 [extracellular] → ADP [mitochondria] + H+ [mitochondria] + malonyl-CoA [mitochondria] + Pi [mitochondria] | several | - | ACACB | -

Subsystem: Fatty acid biosynthesis (even-chain)